One subsystem of Phaeodactylum tricornutum CCAP 1055_GCF_000150955.2.seed (wupeng1998/PEAR), a genome-scale metabolic model of Phaeodactylum tricornutum: 52 reactions and 28 genes.
The model file names no subsystems; reactions are grouped by the subsystem or pathway that their identifiers have in BiGG, VMH, KEGG or MetaCyc, so a group may be only a fragment of its pathway.

1. ATP:2'-deoxy-5-hydroxymethylcytidine-5'-diphosphate phosphotransferase, EC 2.7.4.6
   ATP + 2'-Deoxy-5-hydroxymethylcytidine-5'-diphosphate → ADP + 2'-Deoxy-5-hydroxymethylcytidine-5'-triphosphate  (cytosol)
   Genes: XP_002176701.1 or XP_002177536.1 or XP_002181437.1

2. 2'-Deoxycytidine 5'-monophosphate phosphohydrolase, EC 3.1.3.-, 3.1.3.5
   H2O + dCMP → Phosphate + Deoxycytidine  (cytosol)
   Genes: XP_002178097.1

3. dCMP aminohydrolase, EC 3.5.4.12
   H2O + H+ + dCMP → NH3 + dUMP  (cytosol)
   Genes: XP_002176936.1

4. ATP:dUMP phosphotransferase, EC 2.7.4.4, 2.7.4.9
   ATP + H+ + dUMP ⇌ ADP + dUDP  (cytosol)
   Genes: XP_002185752.1

5. dUTP:cytidine 5'-phosphotransferase, EC 2.7.1.48
   dUTP + Cytidine ⇌ CMP + H+ + dUDP  (cytosol)
   Genes: XP_002186518.1

6. ATP:dUDP phosphotransferase, EC 2.7.4.6
   ATP + dUDP ⇌ ADP + dUTP  (cytosol)
   Genes: XP_002176701.1 or XP_002177536.1 or XP_002181437.1

7. dUTP:uridine 5'-phosphotransferase, EC 2.7.1.48
   Uridine + dUTP ⇌ H+ + UMP + dUDP  (cytosol)
   Genes: XP_002186518.1

8. dATP:uridine 5'-phosphotransferase, EC 2.7.1.48
   dATP + Uridine ⇌ H+ + UMP + dADP  (cytosol)
   Genes: XP_002186518.1

9. Uridine 5'-monophosphate phosphohydrolase, EC 3.1.3.5
   H2O + UMP → Phosphate + Uridine  (cytosol)
   Genes: XP_002178097.1

10. dTTP:uridine 5'-phosphotransferase, EC 2.7.1.48
   Uridine + TTP → H+ + UMP + dTDP  (cytosol)
   Genes: XP_002186518.1

11. dGTP:uridine 5'-phosphotransferase, EC 2.7.1.48
   dGTP + Uridine ⇌ H+ + UMP + dGDP  (cytosol)
   Genes: XP_002186518.1

12. dCTP:uridine 5'-phosphotransferase, EC 2.7.1.48
   Uridine + dCTP ⇌ H+ + UMP + dCDP  (cytosol)
   Genes: XP_002186518.1

13. ITP:uridine 5'-phosphotransferase, EC 2.7.1.48
   ITP + Uridine ⇌ H+ + IDP + UMP  (cytosol)
   Genes: XP_002186518.1

14. ITP:cytidine 5'-phosphotransferase, EC 2.7.1.48
   ITP + Cytidine ⇌ CMP + H+ + IDP  (cytosol)
   Genes: XP_002186518.1

15. ATP:UMP phosphotransferase, EC 2.7.4.14, 2.7.4.22, 2.7.4.4
   ATP + H+ + UMP → ADP + UDP  (cytosol)

16. ATP:dCDP phosphotransferase, EC 2.7.4.6
   ATP + dCDP ⇌ ADP + dCTP  (cytosol)
   Genes: XP_002176701.1 or XP_002177536.1 or XP_002181437.1

17. dCTP:cytidine 5'-phosphotransferase, EC 2.7.1.48
   dCTP + Cytidine ⇌ CMP + H+ + dCDP  (cytosol)
   Genes: XP_002186518.1

18. dGTP:cytidine 5'-phosphotransferase, EC 2.7.1.48
   dGTP + Cytidine ⇌ CMP + H+ + dGDP  (cytosol)
   Genes: XP_002186518.1

19. ATP:dTDP phosphotransferase, EC 2.7.4.6
   ATP + dTDP ⇌ ADP + TTP  (cytosol)
   Genes: XP_002176701.1 or XP_002177536.1 or XP_002181437.1

20. dTTP:cytidine 5'-phosphotransferase, EC 2.7.1.48
   TTP + Cytidine → CMP + H+ + dTDP  (cytosol)
   Genes: XP_002186518.1

21. ATP:dTMP phosphotransferase, EC 2.7.4.12, 2.7.4.13, 2.7.4.9
   ATP + H+ + dTMP ⇌ ADP + dTDP  (cytosol)
   Genes: XP_002185752.1

22. UTP:uridine 5'-phosphotransferase, EC 2.7.1.48
   UTP + Uridine → UDP + H+ + UMP  (cytosol)
   Genes: XP_002186518.1

23. Uridine:phosphate alpha-D-ribosyltransferase, EC 2.4.2.2, 2.4.2.3
   Phosphate + Uridine ⇌ Uracil + Ribose 1-phosphate  (cytosol)
   Genes: XP_002183099.1

24. uracil hydro-lyase (adding D-ribose 5-phosphate;pseudouridine-5'-phosphate-forming), EC 3.2.-.-, 4.2.1.70
   Uracil + ribose-5-phosphate → H2O + Pseudouridine 5'-phosphate  (cytosol)
   Genes: XP_002177484.1 or XP_002177486.1

25. UMP:diphosphate phospho-alpha-D-ribosyltransferase, EC 2.4.2.9
   Uracil + PRPP → PPi + H+ + UMP  (cytosol)
   Genes: XP_002179254.1 or XP_002178667.1

26. deoxyuridine:orthophosphate 2-deoxy-D-ribosyltransferase, EC 2.4.2.1, 2.4.2.23, 2.4.2.3
   Phosphate + Deoxyuridine ⇌ Uracil + deoxyribose-1-phosphate  (cytosol)
   Genes: XP_002183099.1 or XP_002184249.1

27. thymidine:phosphate deoxy-alpha-D-ribosyltransferase, EC 2.4.2.2, 2.4.2.4
   Phosphate + Thymidine ⇌ Thymine + deoxyribose-1-phosphate  (cytosol)
   Genes: XP_002183099.1

28. Cytidine:orthophosphate alpha-D-ribosyltransferase, EC 2.4.2.2
   Phosphate + Cytidine ⇌ Cytosine + Ribose 1-phosphate  (cytosol)
   Genes: XP_002183099.1

29. GTP:uridine 5'-phosphotransferase, EC 2.7.1.48
   GTP + Uridine → GDP + H+ + UMP  (cytosol)
   Genes: XP_002186518.1

30. ATP:uridine 5'-phosphotransferase, EC 2.7.1.48
   ATP + Uridine → ADP + H+ + UMP  (cytosol)
   Genes: XP_002186518.1

31. dATP:cytidine 5'-phosphotransferase, EC 2.7.1.48
   dATP + Cytidine ⇌ CMP + H+ + dADP  (cytosol)
   Genes: XP_002186518.1

32. dUTP nucleotidohydrolase, EC 3.6.1.19, 3.6.1.23
   H2O + dUTP → PPi + 2 H+ + dUMP  (cytosol)
   Genes: XP_002186135.1

33. 2'-Deoxyuridine 5'-monophosphate phosphohydrolase, EC 3.1.3.5
   H2O + dUMP → Phosphate + Deoxyuridine  (cytosol)
   Genes: XP_002178097.1

34. 5,10-Methylenetetrahydrofolate:dUMP C-methyltransferase, EC 2.1.1.45
   5-10-Methylenetetrahydrofolate + dUMP → dTMP + Dihydrofolate  (cytosol)
   Genes: XP_002181844.1 or XP_002177415.1

35. Thymidylate 5'-phosphohydrolase, EC 3.1.3.35, 3.1.3.5
   H2O + dTMP → Phosphate + Thymidine  (cytosol)
   Genes: XP_002178097.1

36. Orotidine-5'-phosphate:diphosphate phospho-alpha-D-ribosyl-transferase, EC 2.4.2.10
   PRPP + Orotate → PPi + H+ + Orotidylic acid  (cytosol)
   Genes: XP_002179434.1

37. orotidine-5'-phosphate carboxy-lyase (UMP-forming), EC 4.1.1.23
   H+ + Orotidylic acid → CO2 + UMP  (cytosol)

38. (S)-Dihydroorotate amidohydrolase, EC 3.5.2.3
   H2O + S-Dihydroorotate ⇌ H+ + N-Carbamoyl-L-aspartate  (cytosol)
   Genes: XP_002179438.1

39. Cytidine-5'-monophosphate phosphohydrolase, EC 3.1.3.5, 3.1.3.91
   H2O + CMP → Phosphate + Cytidine  (cytosol)
   Genes: XP_002178097.1

40. GTP:cytidine 5'-phosphotransferase, EC 2.7.1.-, 2.7.1.48
   GTP + Cytidine → GDP + CMP + H+  (cytosol)
   Genes: XP_002186518.1

41. ATP:cytidine 5'-phosphotransferase, EC 2.7.1.-, 2.7.1.213, 2.7.1.48
   ATP + Cytidine → ADP + CMP + H+  (cytosol)
   Genes: XP_002186518.1

42. UTP:cytidine 5'-phosphotransferase, EC 2.7.1.48
   UTP + Cytidine → UDP + CMP + H+  (cytosol)
   Genes: XP_002186518.1

43. hydrogen-carbonate:L-glutamine amido-ligase (ADP-forming, carbamate-phosphorylating), EC 6.3.5.5
   H2O + 2 ATP + L-Glutamine + H2CO3 → 2 ADP + Phosphate + L-Glutamate + 2 H+ + Carbamoylphosphate  (cytosol)
   Genes: XP_002183539.1 or XP_002185520.1

44. Carbamoyl-phosphate:L-aspartate carbamoyltransferase, EC 2.1.3.2
   L-Aspartate + Carbamoylphosphate → Phosphate + H+ + N-Carbamoyl-L-aspartate  (cytosol)
   Genes: XP_002177575.1

45. ATP:UDP phosphotransferase, EC 2.7.4.6
   ATP + UDP ⇌ ADP + UTP  (cytosol)
   Genes: XP_002176701.1 or XP_002177536.1 or XP_002181437.1

46. UTP:L-glutamine amido-ligase (ADP-forming), EC 6.3.4.2
   H2O + ATP + L-Glutamine + UTP → ADP + Phosphate + L-Glutamate + CTP + 2 H+  (cytosol)
   Genes: XP_002184916.1

47. ATP:CDP phosphotransferase, EC 2.7.4.6
   ATP + CDP ⇌ ADP + CTP  (cytosol)
   Genes: XP_002176701.1 or XP_002177536.1 or XP_002181437.1

48. UTP:ammonia ligase(ADP-forming), EC 6.3.4.2
   ATP + NH3 + UTP → ADP + Phosphate + CTP + 2 H+  (cytosol)
   Genes: XP_002184916.1

49. ATP:CMP phosphotransferase, EC 2.7.4.14, 2.7.4.25
   ATP + CMP + H+ → ADP + CDP  (cytosol)

50. 2'-Deoxycytidine diphosphate:oxidized-thioredoxin 2'-oxidoreductase, EC 1.17.4.1
   CDP + trdrd → H2O + dCDP + trdox  (cytosol)
   Genes: XP_002177226.1 or XP_002183434.1 or XP_002179850.1 or XP_002177187.1

51. NADPH:oxidized-thioredoxin oxidoreductase, EC 1.6.4.5, 1.8.1.9
   NADPH + H+ + trdox ⇌ NADP + trdrd  (cytosol)
   Genes: XP_021338849.1 or XP_002182007.1

52. 2'-Deoxyuridine 5'-diphosphate:oxidized-thioredoxin 2'-oxidoreductase, EC 1.17.4.1
   UDP + trdrd → H2O + dUDP + trdox  (cytosol)
   Genes: XP_002177226.1 or XP_002183434.1 or XP_002179850.1 or XP_002177187.1

Subsystem: Pyrimidine metabolism